tRNA metabolism in Saccharomyces cerevisiae S288C
Subsystem of tarmod2 (hongzhonglu/AlphaGEM), a genome-scale metabolic model of Saccharomyces cerevisiae S288C. It holds 40 reactions and 39 genes.

- ATP + L-arginine + tRNA(Arg) → AMP + Arg-tRNA(Arg) + diphosphate in the mitochondrion. arginyl-tRNA synthetase (EC 6.1.1.19), encoded by A0A1D8PCI5. KEGG R03646; MetaNetX MNXR95950.
- ATP + L-asparagine + tRNA(Asn) → AMP + Asn-tRNA(Asn) + diphosphate in the cytosol. Asparaginyl-tRNA synthetase (EC 6.1.1.22), encoded by Q59R18. PMID 9605503. KEGG R03648; MetaNetX MNXR96064.
- ATP + L-asparagine + tRNA(Asn) → AMP + Asn-tRNA(Asn) + diphosphate in the mitochondrion. asparaginyl-tRNA synthetase, miotchondrial (EC 6.1.1.22), encoded by Q59R23. PMID 9605503. KEGG R03648; MetaNetX MNXR96064.
- ATP + L-aspartate + tRNA(Asp) → AMP + Asp-tRNA(Asp) + diphosphate in the cytosol. Aspartyl-tRNA synthetase (EC 6.1.1.12), encoded by Q59UF7. PMID 3902099. KEGG R05577; MetaNetX MNXR96101.
- ATP + L-aspartate + tRNA(Asp) → AMP + Asp-tRNA(Asp) + diphosphate in the mitochondrion. Aspartyl-tRNA synthetase (EC 6.1.1.12), encoded by A0A1D8PD81. PMID 2668951. KEGG R05577; MetaNetX MNXR96101.
- ATP + L-cysteine + tRNA(Cys) → AMP + Cys-tRNA(Cys) + diphosphate in the cytosol. cysteinyl-tRNA synthetase (EC 6.1.1.16), encoded by Q5AL46. PMID 9523015. KEGG R03650; MetaNetX MNXR97018.
- ATP + L-glutamine + tRNA(Gln) → AMP + diphosphate + Gln-tRNA(Gln) in the cytosol. glutaminyl-tRNA synthetase (EC 6.1.1.18), encoded by A0A1D8PQM9. PMID 2991203. KEGG R03652; MetaNetX MNXR100257.
- ATP + L-glutamate + tRNA(Glu) → AMP + diphosphate + Glu-tRNA(Glu) in the cytosol. glutamyl-tRNA synthetase (EC 6.1.1.17), encoded by A0A1D8PQL8. KEGG R05578; MetaNetX MNXR100295.
- ATP + L-histidine + tRNA(His) → AMP + diphosphate + His-tRNA(His) in the cytosol. histidyl-tRNA synthetase (EC 6.1.1.21), encoded by Q5AJX0. PMID 1459448. KEGG R03655; MetaNetX MNXR100643.
- ATP + L-histidine + tRNA(His) → AMP + diphosphate + His-tRNA(His) in the mitochondrion. histidyl-tRNA synthetase (EC 6.1.1.21), encoded by Q5AJX0. PMID 1459448. KEGG R03655; MetaNetX MNXR100643.
- ATP + L-isoleucine + tRNA(Ile) → AMP + diphosphate + Ile-tRNA(Ile) in the cytosol. isoleucyl-tRNA synthetase (EC 6.1.1.5), encoded by Q59RI1. PMID 7619074. KEGG R03656; MetaNetX MNXR100820.
- ATP + L-isoleucine + tRNA(Ile) → AMP + diphosphate + Ile-tRNA(Ile) in the mitochondrion. isoleucyl-tRNA synthetase (EC 6.1.1.5), encoded by A0A1D8PSG5. PMID 7607232. KEGG R03656; MetaNetX MNXR100820.
- ATP + L-leucine + tRNA(Leu) → AMP + diphosphate + Leu-tRNA(Leu) in the cytosol. leucyl-tRNA synthetase (EC 6.1.1.4), encoded by A0A1D8PS12. PMID 9742237. KEGG R03657; MetaNetX MNXR101053.
- ATP + L-leucine + tRNA(Leu) → AMP + diphosphate + Leu-tRNA(Leu) in the mitochondrion. leucyl-tRNA synthetase (EC 6.1.1.4), encoded by A0A1D8PQ56. PMID 1990003. KEGG R03657; MetaNetX MNXR101053.
- ATP + L-lysine + tRNA(Lys) → AMP + diphosphate + Lys-tRNA(Lys) in the cytosol. lysyl-tRNA synthetase (EC 6.1.1.6), encoded by Q5ADU2. PMID 2903861. KEGG R03658; MetaNetX MNXR101264.
- ATP + L-lysine + tRNA(Lys) → AMP + diphosphate + Lys-tRNA(Lys) in the mitochondrion. lysyl-tRNA synthetase (EC 6.1.1.6), encoded by A0A1D8PQY7. PMID 2016746. KEGG R03658; MetaNetX MNXR101264.
- ATP + L-methionine + tRNA(Met) → AMP + diphosphate + Met-tRNA(Met) in the cytosol. methionyl-tRNA synthetase (EC 6.1.1.10), encoded by A0A1D8PP21. PMID 6304034. KEGG R03659; MetaNetX MNXR101488.
- ATP + L-methionine + tRNA(Met) → AMP + diphosphate + Met-tRNA(Met) in the mitochondrion. methionyl-tRNA synthetase (EC 6.1.1.10), encoded by A0A1D8PP08. PMID 2645139. KEGG R03659; MetaNetX MNXR101488.
- 10-formyl-THF + Met-tRNA(Met) → fMet-tRNA(fMet) + H+ + THF in the mitochondrion. methionyl-tRNA formyltransferase (EC 2.1.2.9), encoded by A0A1D8PMH2. KEGG R03940; MetaNetX MNXR99604. alternative MetaNetX ID MNXR124973 (PR #220)
- ATP + L-phenylalanine + tRNA(Phe) → AMP + diphosphate + Phe-tRNA(Phe) in the cytosol. phenylalanyl-tRNA synthetase (EC 6.1.1.20), encoded by A0A1D8PCT4 and A0A1D8PS16. PMID 3049607. KEGG R03660; MetaNetX MNXR102634.
- ATP + L-phenylalanine + tRNA(Phe) → AMP + diphosphate + Phe-tRNA(Phe) in the mitochondrion. phenylalanyl-tRNA synthetase (EC 6.1.1.20), encoded by Q5AD28. PMID 3029120. KEGG R03660; MetaNetX MNXR102634.
- ATP + L-proline + tRNA(Pro) → AMP + diphosphate + Pro-tRNA(Pro) in the cytosol. prolyl-tRNA synthetase (EC 6.1.1.15), encoded by Q59R20. KEGG R03661; MetaNetX MNXR103208. model.S(601,719) curated (PR #222)
- ATP + L-serine + tRNA(Ser) → AMP + diphosphate + Ser-tRNA(Ser) in the cytosol. seryl-tRNA synthetase (EC 6.1.1.11), encoded by Q9HGT6 or Q59RK3. PMID 3031581. KEGG R03662; MetaNetX MNXR104350.
- ATP + L-threonine + tRNA(Thr) → AMP + diphosphate + Thr-tRNA(Thr) in the cytosol. threonyl-tRNA synthetase (EC 6.1.1.3), encoded by A0A1D8PMV9. PMID 2995918. KEGG R03663; MetaNetX MNXR104848.
- ATP + L-threonine + tRNA(Thr) → AMP + diphosphate + Thr-tRNA(Thr) in the mitochondrion. threonyl-tRNA synthetase (EC 6.1.1.3), encoded by A0A1D8PCV0. PMID 2999113. KEGG R03663; MetaNetX MNXR104848.
- ATP + L-tryptophan + tRNA(Trp) → AMP + diphosphate + Trp-tRNA(Trp) in the cytosol. tryptophanyl-tRNA synthetase (EC 6.1.1.2), encoded by Q5A3P4. PMID 9046085. KEGG R03664; MetaNetX MNXR104948.
- ATP + L-tryptophan + tRNA(Trp) → AMP + diphosphate + Trp-tRNA(Trp) in the mitochondrion. tryptophanyl-tRNA synthetase (EC 6.1.1.2), encoded by Q5AG80. PMID 2999114. KEGG R03664; MetaNetX MNXR104948.
- ATP + L-tyrosine + tRNA(Tyr) → AMP + diphosphate + Tyr-tRNA(Tyr) in the mitochondrion. tyrosyl-tRNA synthetase (EC 6.1.1.1), encoded by Q59WU2. PMID 3315228. KEGG R02918; MetaNetX MNXR105001.
- ATP + L-valine + tRNA(Val) → AMP + diphosphate + Val-tRNA(Val) in the cytosol. valyl-tRNA synthetase (EC 6.1.1.9), encoded by A0A1D8PHR0. PMID 3294828. KEGG R03665; MetaNetX MNXR105186.
- ATP + L-valine + tRNA(Val) → AMP + diphosphate + Val-tRNA(Val) in the mitochondrion. valyl-tRNA synthetase (EC 6.1.1.9), encoded by A0A1D8PHR0. PMID 3294828. KEGG R03665; MetaNetX MNXR105186.
- ATP + H2O + L-glutamyl-tRNA(Gln) + L-glutamine → ADP + H+ + L-glutamate + phosphate + Gln-tRNA(Gln) in the mitochondrion. Glutamyl-tRNA(Gln) amidotransferase subunit B, mitochondrial (Glu-AdT subunit B) (EC 6.3.5.-) (Cytochrome c oxidase assembly factor PET112), encoded by Q5A9Z1. added after new annotation (PR #142) | model.S(606,3523) curated (PR #222)
- ATP + L-glutamate + tRNA(Glu) → AMP + diphosphate + Glu-tRNA(Glu) in the mitochondrion. glutamyl-tRNA synthetase (EC 6.1.1.17), encoded by A0A1D8PSE8. PMID 7607232. KEGG R05578; MetaNetX MNXR100295.
- ATP + L-proline + tRNA(Pro) → AMP + diphosphate + Pro-tRNA(Pro) in the mitochondrion. L-proline:tRNA(Pro) ligase (AMP-forming) (EC 6.1.1.15), encoded by A0A1D8PRZ3. KEGG R03661; MetaNetX MNXR103208. added after new annotation (PR #142)
- H2O + Glycyl-tRNA(Ala) ⇌ H+ + L-glycine + tRNA(Ala) in the cytosol. D-aminoacyl-tRNA deacylase (DTD) (EC 3.1.1.96) (D-tyrosyl-tRNA(Tyr) deacylase) (Gly-tRNA(Ala) deacylase) (EC 3.1.1.-), encoded by Q5AEI9 or A0A1D8PJK2. added after new annotation (PR #142) | model.S(601,3584) curated (PR #222)
- ATP + L-glycine + tRNA(Gly) → AMP + diphosphate + Gly-tRNA(Gly) in the cytosol. glycyl-tRNA synthetase (EC 6.1.1.14), encoded by A0A1D8PCV0 or A0A1D8PRZ3 or Q5AJX0 or Q5A2A5. PMID 10874035. KEGG R03654; MetaNetX MNXR100365.
- ATP + L-alanine + tRNA(Ala) → Ala-tRNA(Ala) + AMP + diphosphate in the cytosol. alanyl-tRNA synthetase (EC 6.1.1.7), encoded by Q5A8K2. PMID 7761427. KEGG R03038; MetaNetX MNXR107903.
- H2O + D-tyrosyl-tRNA(Tyr) ⇌ H+ + tRNA(Tyr) + D-tyrosine in the cytosol. D-aminoacyl-tRNA deacylase (DTD) (EC 3.1.1.96) (D-tyrosyl-tRNA(Tyr) deacylase) (Gly-tRNA(Ala) deacylase) (EC 3.1.1.-), encoded by Q5AEI9 or A0A1D8PJK2. added after new annotation (PR #142)
- ATP + L-tyrosine + tRNA(Tyr) → AMP + diphosphate + Tyr-tRNA(Tyr) in the cytosol. tyrosyl-tRNA synthetase (EC 6.1.1.1), encoded by Q5AFB3. PMID 8509419. KEGG R02918; MetaNetX MNXR105001.
- ATP + L-arginine + tRNA(Arg) → AMP + Arg-tRNA(Arg) + diphosphate in the cytosol. arginyl-tRNA synthetase (EC 6.1.1.19), encoded by A0A1D8PCI5. KEGG R03646; MetaNetX MNXR95950.
- Arg-tRNA(Arg) + generic protein ⇌ H+ + tRNA(Arg) + L-Arginyl-protein in the cytosol. L-arginyl-tRNA(Arg):protein arginyltransferase (EC 2.3.2.8), encoded by A0A1D8PG12. KEGG R03862; MetaNetX MNXR108483. added after new annotation (PR #142)

Genes: Q5A8K2, A0A1D8PCI5, Q59R18, Q59R23, Q59UF7, A0A1D8PD81, Q5AL46, A0A1D8PQM9, A0A1D8PQL8, A0A1D8PSE8, A0A1D8PCV0, A0A1D8PRZ3, Q5AJX0, Q5A2A5, Q59RI1, A0A1D8PSG5, A0A1D8PS12, A0A1D8PQ56, Q5ADU2, A0A1D8PQY7, A0A1D8PMH2, A0A1D8PP21, A0A1D8PP08, A0A1D8PCT4, A0A1D8PS16, Q5AD28, Q59R20, Q9HGT6, Q59RK3, A0A1D8PMV9, Q5A3P4, Q5AG80, Q5AFB3, Q59WU2, A0A1D8PHR0, Q5A9Z1, Q5AEI9, A0A1D8PJK2, A0A1D8PG12